One subsystem of TequiWA (maureencarey/paradigm), a genome-scale metabolic model of an organism or community that the file does not name: 20 reactions and 36 genes.
The model file names no subsystems; reactions are grouped by the subsystem or pathway that their identifiers have in BiGG, VMH, KEGG or MetaCyc, so a group may be only a fragment of its pathway.

reaction | equation | compartment | EC | gene rule | PMID
Alanyl-tRNA synthetase | L-Alanine + ATP + TRNA(Ala) → L-Alanyl-tRNA(Ala) + AMP + Diphosphate | cytosol | 6.1.1.7 | BEWA_042130-t26_1-p1 | -
Arginyl-tRNA synthetase | L-Arginine + ATP + TRNA(Arg) → AMP + L-Arginyl-tRNA(Arg) + Diphosphate | cytosol | 6.1.1.19 | BEWA_005850-t26_1-p1 | -
Aspartyl-tRNA synthetase | L-Aspartate + ATP + TRNA(Asp) → AMP + L-Aspartyl-tRNA(Asp) + Diphosphate | cytosol | 6.1.1.23, 6.1.1.12 | BEWA_012270-t26_1-p1 | -
Lysyl-tRNA synthetase | ATP + L-Lysine + TRNA(Lys) → AMP + L-Lysine-tRNA (Lys) + Diphosphate | cytosol | 6.1.1.6 | BEWA_008350-t26_1-p1 or BEWA_014220-t26_1-p1 | -
Valyl-tRNA synthetase | ATP + TRNA(Val) + L-Valine → AMP + Diphosphate + L-Valyl-tRNA(Val) | cytosol | 6.1.1.9 | BEWA_007400-t26_1-p1 or BEWA_009970-t26_1-p1 | -
Phenylalanyl-tRNA synthetase | ATP + L-Phenylalanine + TRNA(Phe) → AMP + L-Phenylalanyl-tRNA(Phe) + Diphosphate | cytosol | 6.1.1.20 | (BEWA_006960-t26_1-p1 and BEWA_011290-t26_1-p1) or BEWA_006960-t26_1-p1 or BEWA_011290-t26_1-p1 or BEWA_018490-t26_1-p1 or BEWA_018880-t26_1-p1 | -
Seryl-tRNA synthetase (selenocystein) | ATP + L-Serine + TRNA(SeCys) → AMP + Diphosphate + L-Seryl-tRNA(Sec) | cytosol | 6.1.1.11 | BEWA_015910-t26_1-p1 or BEWA_033130-t26_1-p1 | -
Cysteinyl-tRNA synthetase | ATP + L-Cysteine + TRNA(Cys) → AMP + L-Cysteinyl-tRNA(Cys) + Diphosphate | cytosol | 6.1.1.15, 6.1.1.16 | BEWA_007240-t26_1-p1 or BEWA_036120-t26_1-p1 | -
Leucyl-tRNA synthetase | ATP + L-Leucine + TRNA(Leu) → AMP + L-Leucyl-tRNA(Leu) + Diphosphate | cytosol | 6.1.1.4 | BEWA_007240-t26_1-p1 or BEWA_013850-t26_1-p1 | -
Methionyl-tRNA synthetase | ATP + L-Methionine + TRNA(Met) → AMP + L-Methionyl-tRNA (Met) + Diphosphate | cytosol | 6.1.1.10 | BEWA_034650-t26_1-p1 or BEWA_043780-t26_1-p1 or BEWA_047980-t26_1-p1 | -
Threonyl-tRNA synthetase | ATP + L-Threonine + TRNA(Thr) → AMP + Diphosphate + L-Threonyl-tRNA(Thr) | cytosol | 6.1.1.3 | BEWA_041410-t26_1-p1 | -
Tryptophanyl-tRNA synthetase | ATP + TRNA(Trp) + L-Tryptophan → AMP + Diphosphate + L-Tryptophanyl-tRNA(Trp) | cytosol | 6.1.1.2 | BEWA_002670-t26_1-p1 or BEWA_010350-t26_1-p1 | -
Asparaginyl-tRNA synthetase | L-Asparagine + ATP + TRNA Asn C10H17O10PR2 → AMP + L-Asparaginyl-tRNA(Asn) + Diphosphate | cytosol | 6.1.1.22 | BEWA_012270-t26_1-p1 or BEWA_026320-t26_1-p1 or BEWA_039440-t26_1-p1 | -
Glutaminyl-tRNA synthetase | ATP + L-Glutamine + TRNA(Gln) → AMP + L-Glutaminyl-tRNA(Gln) + Diphosphate | cytosol | 6.1.1.18 | (BEWA_011480-t26_1-p1 and BEWA_034440-t26_1-p1) or BEWA_020350-t26_1-p1 or BEWA_042670-t26_1-p1 | -
Glycyl-tRNA synthetase | ATP + Glycine + TRNA(Gly) → AMP + Glycyl-tRNA(Gly) + Diphosphate | cytosol | 6.1.1.14 | BEWA_029530-t26_1-p1 | -
Histidyl-tRNA synthetase | ATP + L-Histidine + TRNA(His) → AMP + L-Histidyl-tRNA(His) + Diphosphate | cytosol | 6.1.1.21 | BEWA_021740-t26_1-p1 or BEWA_033320-t26_1-p1 | -
Isoleucyl-tRNA synthetase | ATP + L-Isoleucine + TRNA(Ile) → AMP + L-Isoleucyl-tRNA(Ile) + Diphosphate | cytosol | 6.1.1.5 | BEWA_007400-t26_1-p1 or BEWA_020200-t26_1-p1 or BEWA_023240-t26_1-p1 | -
Prolyl-tRNA synthetase | ATP + L-Proline + TRNA(Pro) → AMP + Diphosphate + L-Prolyl-tRNA(Pro) | cytosol | 6.1.1.15 | BEWA_017540-t26_1-p1 or BEWA_033090-t26_1-p1 | -
Seryl-tRNA synthetase | ATP + L-Serine + TRNA(Ser) → AMP + Diphosphate + L-Seryl-tRNA(Ser) | cytosol | 6.1.1.11 | BEWA_015910-t26_1-p1 or BEWA_033130-t26_1-p1 | -
Tyrosyl-tRNA synthetase | ATP + TRNA(Tyr) + L-Tyrosine → AMP + Diphosphate + L-Tyrosyl-tRNA(Tyr) | cytosol | 6.1.1.1 | BEWA_006100-t26_1-p1 | -

Subsystem: tRNA charging